Cardiolipin Biosynthesis CL(13:0/i-16:0/21:0/a-21:0) (SMP0198095)

Organism: Homo sapiens
Category: Metabolic

Description:
Cardiolipin (CL) is an important component of the inner mitochondrial membrane where it constitutes about 20% of the total lipid composition. It is essential for the optimal function of numerous enzymes that are involved in mitochondrial energy metabolism (Wikipedia). Cardiolipin biosynthesis occurs mainly in the mitochondria, but there also exists an alternative synthesis route for CDP-diacylglycerol that takes place in the endoplasmic reticulum. This second route may supplement this pathway. All membrane-localized enzymes are coloured dark green in the image. First, dihydroxyacetone phosphate (or glycerone phosphate) from glycolysis is used by the cytosolic enzyme glycerol-3-phosphate dehydrogenase [NAD(+)] to synthesize sn-glycerol 3-phosphate. Second, the mitochondrial outer membrane enzyme glycerol-3-phosphate acyltransferase esterifies an acyl-group to the sn-1 position of sn-glycerol 3-phosphate to form 1-acyl-sn-glycerol 3-phosphate (lysophosphatidic acid or LPA). Third, the enzyme 1-acyl-sn-glycerol-3-phosphate acyltransferase converts LPA into phosphatidic acid (PA or 1,2-diacyl-sn-glycerol 3-phosphate) by esterifying an acyl-group to the sn-2 position of the glycerol backbone. PA is then transferred to the inner mitochondrial membrane to continue cardiolipin synthesis. Fourth, magnesium-dependent phosphatidate cytidylyltransferase catalyzes the conversion of PA into CDP-diacylglycerol. Fifth, CDP-diacylglycerol--glycerol-3-phosphate 3-phosphatidyltransferase synthesizes phosphatidylglycerophosphate (PGP). Sixth, phosphatidylglycerophosphatase and protein-tyrosine phosphatase dephosphorylates PGP to form phosphatidylglycerol (PG). Last, cardiolipin synthase catalyzes the synthesis of cardiolipin by transferring a phosphatidyl group from a second CDP-diacylglycerol to PG. It requires a divalent metal cation cofactor.

References:
PMID 16678169, PMID 21173190, PMID 22409430, PMID 18238778, PMID 24549054, PMID 7772607, PMID 14702039, PMID 17974005